Galactose metabolism in Gardnerella vaginalis
Subsystem of 2702.483 (emmamglass/bacterialvaginosis_interactions), a genome-scale metabolic model of Gardnerella vaginalis. It holds 4 reactions and 4 genes.
The model file names no subsystems; reactions are grouped by the subsystem or pathway that their identifiers have in BiGG, VMH, KEGG or MetaCyc, so a group may be only a fragment of its pathway.
Identifiers like gvh:HMPREF9231_0082 are KEGG genes, often of other species, which seem to stand in for this genome's matching genes.

1. Sucrose Alpha-Glucohydrolase (rxn33488_c), EC 3.2.1.10, 3.2.1.20, 3.2.1.26
   Sucrose + H2O <=> D-Fructose + ALPHA-D-GLUCOSE  (cytosol)
   Genes: gvh:HMPREF9231_0082

2. 4-epimerase (rxn38829_c), EC 5.1.3.2
   UDP-glucose <=> UDP-galactose  (cytosol)
   Genes: gva:HMPREF0424_1119

3. UDP-D-galactopyranose furanomutase (rxn00358_c), EC 5.4.99.9
   UDP-galactose <=> UDP-D-galacto-1,4-furanose  (cytosol)
   Genes: lacy:A4V08_23345

4. UDPglucose:alpha-D-galactose-1-phosphate uridylyltransferase (rxn00701_c), EC 2.7.7.12
   D-Galactose 1-phosphate + UDP-glucose <=> UDP-galactose + Glucose-1-phosphate  (cytosol)
   Genes: gvg:HMPREF0421_21097

Genes: gvh:HMPREF9231_0082, gva:HMPREF0424_1119, lacy:A4V08_23345, gvg:HMPREF0421_21097